Cardiolipin Biosynthesis CL(a-13:0/i-18:0/18:2(9Z,11Z)/20:0) (SMP0460360)

Organism: Homo sapiens
Category: Metabolite Pathway / Metabolic

Reactions among these elements:
1. Dihydroxyacetone phosphate + NADH => Glycerol 3-phosphate + NAD; catalysed by Glycerol-3-phosphate dehydrogenase [NAD(+)], cytoplasmic (GPD1)
2. Anteisotridecanoyl-CoA + Glycerol 3-phosphate => Coenzyme A + LysoPA(a-13:0/0:0); catalysed by Glycerol-3-phosphate acyltransferase (GPAM)
3. LysoPA(a-13:0/0:0) + Isooctadecanoyl-CoA => PA(a-13:0/i-18:0) + Coenzyme A; catalysed by 1-Acyl-sn-glycerol-3-phosphate acyltransferase epsilon (AGPAT5)
4. Cytidine triphosphate + PA(a-13:0/i-18:0) => Pyrophosphate + CDP-DG(a-13:0/i-18:0); catalysed by Phosphatidate cytidylyltransferase 2 (CDS2)
5. CDP-DG(a-13:0/i-18:0) + Glycerol 3-phosphate => PGP(a-13:0/i-18:0) + Cytidine monophosphate; catalysed by CDP-diacylglycerol--glycerol-3-phosphate 3-phosphatidyltransferase, mitochondrial (PGS1)

Proteins:
Glycerol-3-phosphate dehydrogenase [NAD(+)], cytoplasmic (GPD1, P21695); 1-Acyl-sn-glycerol-3-phosphate acyltransferase epsilon (AGPAT5, Q9NUQ2); Phosphatidate cytidylyltransferase 2 (CDS2, O95674); CDP-diacylglycerol--glycerol-3-phosphate 3-phosphatidyltransferase, mitochondrial (PGS1, Q32NB8); Phosphatidylglycerophosphatase and protein-tyrosine phosphatase 1 (PTPMT1, Q8WUK0); Cardiolipin synthase (CRLS1, Q9UJA2); Glycerol-3-phosphate acyltransferase

Genes in the diagram:
GPAM

Metabolites:
Anteisotridecanoyl-CoA; CDP-DG(a-13:0/i-18:0); Coenzyme A; Cytidine monophosphate; Cytidine triphosphate; Dihydroxyacetone phosphate; Glycerol 3-phosphate; Hydrogen Ion; Isooctadecanoyl-CoA; LysoPA(a-13:0/0:0); NAD; NADH; PA(a-13:0/i-18:0); PG(16:0/16:0); PGP(a-13:0/i-18:0); Phosphate; Pyrophosphate; Water

Summary:
Cardiolipin (CL) is an important component of the inner mitochondrial membrane where it constitutes about 20% of the total lipid composition. It is essential for the optimal function of numerous enzymes that are involved in mitochondrial energy metabolism (Wikipedia). Cardiolipin biosynthesis occurs mainly in the mitochondria, but there also exists an alternative synthesis route for CDP-diacylglycerol that takes place in the endoplasmic reticulum. This second route may supplement this pathway. All membrane-localized enzymes are coloured dark green in the image. First, dihydroxyacetone phosphate (or glycerone phosphate) from glycolysis is used by the cytosolic enzyme glycerol-3-phosphate dehydrogenase [NAD(+)] to synthesize sn-glycerol 3-phosphate. Second, the mitochondrial outer membrane enzyme glycerol-3-phosphate acyltransferase esterifies an acyl-group to the sn-1 position of sn-glycerol 3-phosphate to form 1-acyl-sn-glycerol 3-phosphate (lysophosphatidic acid or LPA). Third, the enzyme 1-acyl-sn-glycerol-3-phosphate acyltransferase converts LPA into phosphatidic acid (PA or 1,2-diacyl-sn-glycerol 3-phosphate) by esterifying an acyl-group to the sn-2 position of the glycerol backbone. PA is then transferred to the inner mitochondrial membrane to continue cardiolipin synthesis. Fourth, magnesium-dependent phosphatidate cytidylyltransferase catalyzes the conversion of PA into CDP-diacylglycerol. Fifth, CDP-diacylglycerol--glycerol-3-phosphate 3-phosphatidyltransferase synthesizes phosphatidylglycerophosphate (PGP). Sixth, phosphatidylglycerophosphatase and protein-tyrosine phosphatase dephosphorylates PGP to form phosphatidylglycerol (PG). Last, cardiolipin synthase catalyzes the synthesis of cardiolipin by transferring a phosphatidyl group from a second CDP-diacylglycerol to PG. It requires a divalent metal cation cofactor.

References:
PMID 16678169, PMID 21173190, PMID 22409430, PMID 16460752, PMID 24549054, PMID 7772607, PMID 14702039, PMID 17974005